# Fructose and mannose metabolism - Streptococcus agalactiae 138spar
KEGG pathway sagc00051
Organism: Streptococcus agalactiae 138spar (Prokaryotes > Bacteria > Bacilli > Streptococcus)
The steps and any description are KEGG's general ones. This genome's genes are matched to them by orthology.
Class: Metabolism > Carbohydrate metabolism

Reactions:
- D-Fructose 6-phosphate <=> D-Mannose 6-phosphate. D-Mannose 6-phosphate <=> D-Fructose 6-phosphate (R00772, EC 5.3.1.8). Catalysed by mannose-6-phosphate isomerase: DN94_07550.
- D-Fructose => D-Fructose 6-phosphate. ATP + D-Fructose <=> ADP + D-Fructose 6-phosphate (R00760, EC 2.7.1.4). Catalysed by fructokinase: DN94_07555.
- D-Fructose 6-phosphate => D-Fructose 1,6-bisphosphate. ATP + D-Fructose 6-phosphate <=> ADP + D-Fructose 1,6-bisphosphate (R00756, EC 2.7.1.11). Catalysed by 6-phosphofructokinase 1: DN94_04350.
- D-Fructose 1,6-bisphosphate => D-Fructose 6-phosphate. D-Fructose 1,6-bisphosphate + H2O <=> D-Fructose 6-phosphate + Orthophosphate (R00762, EC 3.1.3.11). Catalysed by fructose-1,6-bisphosphatase III: DN94_02870.
- D-Fructose 1,6-bisphosphate <=> D-Glyceraldehyde 3-phosphate. D-Fructose 1,6-bisphosphate <=> Glycerone phosphate + D-Glyceraldehyde 3-phosphate (R01068, EC 4.1.2.13). Catalysed by fructose-bisphosphate aldolase, class II: DN94_01695.
- D-Glyceraldehyde 3-phosphate <=> Glycerone phosphate (R01015, EC 5.3.1.1). Catalysed by triosephosphate isomerase (TIM): DN94_03595.
- D-Fructose 1-phosphate <=> Glycerone phosphate + D-Glyceraldehyde (R02568, EC 4.1.2.13). Catalysed by fructose-bisphosphate aldolase, class II: DN94_01695.
- D-Fructose 1-phosphate => D-Fructose 1,6-bisphosphate. ATP + D-Fructose 1-phosphate <=> ADP + D-Fructose 1,6-bisphosphate (R13203, EC 2.7.1.56). Catalysed by 1-phosphofructokinase: DN94_05955.
- D-Mannose => D-Mannose 6-phosphate. Protein N(pi)-phospho-L-histidine + D-Mannose <=> Protein histidine + D-Mannose 6-phosphate (R02630, EC 2.7.1.191). Catalysed by mannose PTS system EIIA component: DN94_08555; mannose PTS system EIIAB component: DN94_00710; mannose PTS system EIIC component: DN94_00705; mannose PTS system EIID component: DN94_00700, DN94_08540.
- L-Rhamnulose 1-phosphate => (S)-Lactaldehyde + Glycerone phosphate. L-Rhamnulose 1-phosphate <=> Glycerone phosphate + (S)-Lactaldehyde (R02263, EC 4.1.2.19). Catalysed by rhamnulose-1-phosphate aldolase: DN94_02410.
